GCA_000024265.1 (dienerlab/2026_strain_course): m-cresol degradation
Organism: an organism or community that the file does not name
10 reactions and 3 genes.

- H2O + NADP + p-Hydroxybenzaldehyde <=> 2 H+ + NADPH + 4-Hydroxybenzoate in the cytosol. 4-Hydroxybenzaldehyde:NADP+ oxidoreductase (EC 1.2.1.96), encoded by CP001726_1_1834 or CP001726_1_2473.
- H2O + NADP + Benzaldehyde <=> 2 H+ + NADPH + Benzoate in the cytosol. benzaldehyde:NADP+ oxidoreductase (EC 1.2.1.7), encoded by CP001726_1_2473.
- NAD + 2-phenylethanol <=> H+ + NADH + alpha-Tolualdehyde in the cytosol. Phenylethylalcohol:NAD+ oxidoreductase (EC 1.1.1.1), encoded by CP001726_1_2472.
- NAD + Tyrosol <=> H+ + NADH + 4-Hydroxyphenylacetaldehyde in the cytosol. 4-Hydroxyphenylethanol:NAD+ oxidoreductase (EC 1.1.1.1), encoded by CP001726_1_2472.
- H2O + NADP + p-Tolualdehyde <=> 2 H+ + NADPH + Toluate in the cytosol. p-Methylbenzaldehyde:NADP+ oxidoreductase (EC 1.2.1.7), encoded by CP001726_1_2473.
- H2O + NAD + p-Tolualdehyde <=> 2 H+ + NADH + Toluate in the cytosol. Benzaldehyde dehydrogenase (EC 1.2.1.7), encoded by CP001726_1_2473.
- H2O + NADP + o-Tolualdehyde <=> 2 H+ + NADPH + o-Toluate in the cytosol. rxn03934 (EC 1.2.1.7), encoded by CP001726_1_2473.
- H2O + NADP + m-Tolualdehyde <=> 2 H+ + NADPH + m-toluate in the cytosol. rxn03935 (EC 1.2.1.7), encoded by CP001726_1_2473.
- H2O + NAD + m-Tolualdehyde <=> 2 H+ + NADH + m-toluate in the cytosol. Benzaldehyde dehydrogenase (EC 1.2.1.7), encoded by CP001726_1_2473.
- H2O + NADP + 3-Hydroxybenzaldehyde <=> 2 H+ + NADPH + 3-Hydroxybenzoate in the cytosol. 3-hydroxybenzaldehyde:NADP+ oxidoreductase (EC 1.2.1.7), encoded by CP001726_1_2473.

Genes: CP001726_1_1834, CP001726_1_2473, CP001726_1_2472